Gut microbiome atlas model msp_1102: Glycerophospholipid metabolism
Organism: Firmicutes bacterium CAG:552 (metagenomic species pangenome msp_1102)
8 reactions.
The model file names no subsystems; reactions are grouped by the subsystem or pathway that their identifiers have in BiGG, VMH, KEGG or MetaCyc, so a group may be only a fragment of its pathway.

1. sn-Glycero-3-phosphocholine glycerophosphohydrolase, EC 3.1.4.2, 3.1.4.46
   H2O + Glycerophosphocholine => Glycerol-3-phosphate + Choline  (cytosol)

2. sn-Glycerol-3-phosphate:(acceptor) 2-oxidoreductase, EC 1.1.99.5
   FAD + Glycerol-3-phosphate <=> Glycerone-phosphate + FADH2  (cytosol)

3. sn-Glycerol-3-phosphate:NADP+ 2-oxidoreductase, EC 1.1.1.261, 1.1.1.94
   NADPH + H+ + Glycerone-phosphate => NADP + Glycerol-3-phosphate  (cytosol)

4. CDPdiacylglycerol:sn-glycerol-3-phosphate 3-phosphatidyltransferase, EC 2.7.8.5
   Glycerol-3-phosphate + CDP-diacylglycerol => CMP + Phosphatidylglycerophosphate  (cytosol)

5. sn-Glycero-3-phosphoethanolamine glycerophosphohydrolase, EC 3.1.4.2, 3.1.4.46
   H2O + Glycerophosphoethanolamine => Glycerol-3-phosphate + Aminoethanol  (cytosol)

6. CTP:phosphatidate cytidyltransferase, EC 2.7.7.41
   CTP + 1,2-diacyl-sn-glycerol 3-phosphate <=> PPi + CDP-diacylglycerol  (cytosol)

7. rxn06233, EC 1.1.1.101
   NADPH + H+ + Acylglycerone phosphate => NADP + 1-Acyl-sn-glycerol 3-phosphate  (cytosol)

8. cardiolipin synthase, EC 2.7.8.-
   2 Phosphatidylglycerol <=> Glycerol + Cardiolipin  (cytosol)